Lactobacillus rhamnosus strain LRB (Tjmoutinho/Lactobacillus): Lysine biosynthesis
Organism: Lacticaseibacillus rhamnosus
8 reactions and 6 genes.
The model file names no subsystems; reactions are grouped by the subsystem or pathway that their identifiers have in BiGG, VMH, KEGG or MetaCyc, so a group may be only a fragment of its pathway.

1. Acetyl-L,L-diaminopimelate aminotransferase, EC 2.6.1.-
   2-Oxoglutarate + N-acetyl-LL-2,6-diaminopimelate <=> L-Glutamate + L-2-Acetamido-6-oxopimelate  (cytosol)
   Genes: 47715_._206_._peg_._1961 or 47715_._206_._peg_._506

2. Acetyl-CoA:L-2,3,4,5-tetrahydrodipicolinate N2-acetyltransferase, EC 2.3.1.89
   H2O + Acetyl-CoA + tetrahydrodipicolinate <=> CoA + L-2-Acetamido-6-oxopimelate  (cytosol)
   Genes: 47715_._206_._peg_._2927

3. N6-Acetyl-LL-2,6-diaminoheptanedioate amidohydrolase, EC 3.5.1.47
   H2O + N-acetyl-LL-2,6-diaminopimelate <=> Acetate + LL-2,6-Diaminopimelate  (cytosol)
   Genes: 47715_._206_._peg_._2926

4. LL-2,6-Diaminoheptanedioate 2-epimerase, EC 5.1.1.7
   LL-2,6-Diaminopimelate <=> meso-2,6-Diaminopimelate  (cytosol)
   Genes: 47715_._206_._peg_._2930

5. meso-2,6-diaminoheptanedioate carboxy-lyase (L-lysine-forming), EC 4.1.1.20
   H+ + meso-2,6-Diaminopimelate <=> CO2 + L-Lysine  (cytosol)
   Genes: 47715_._206_._peg_._2928

6. UDP-N-acetylmuramoyl-L-alanyl-D-glutamate:(L)-meso-2,6-diaminoheptanedioate gamma-ligase (ADP-forming), EC 6.3.2.13
   ATP + meso-2,6-Diaminopimelate + UDP-N-acetylmuramoyl-L-alanyl-D-glutamate => ADP + Phosphate + H+ + UDP-N-acetylmuramoyl-L-alanyl-D-gamma-glutamyl-meso-2-6-diaminopimelate  (cytosol)

7. UDP-N-acetylmuramoyl-L-alanyl-D-glutamyl-meso-2,6-diaminoheptanedioate:D-alanyl-D-alanine ligase(ADP-forming), EC 6.3.2.10, 6.3.2.15
   ATP + Ala-Ala + UDP-N-acetylmuramoyl-L-alanyl-D-gamma-glutamyl-meso-2-6-diaminopimelate => ADP + Phosphate + H+ + UDP-N-acetylmuramoyl-L-alanyl-D-glutamyl-6-carboxy-L-lysyl-D-alanyl- D-alanine  (cytosol)

8. rxn03012, EC 3.5.99.-
   L-2-Amino-6-oxopimelate => H2O + H+ + tetrahydrodipicolinate  (cytosol)

Genes: 47715_._206_._peg_._1961, 47715_._206_._peg_._506, 47715_._206_._peg_._2927, 47715_._206_._peg_._2930, 47715_._206_._peg_._2926, 47715_._206_._peg_._2928